Path2Models BMID000000141175: D-Glutamine and D-glutamate metabolism
Organism: Listeria seeligeri serovar 1/2b (strain ATCC 35967 / DSM 20751 / CIP 100100 / SLCC 3954)
6 reactions and 17 genes.
The model assigns no subsystems; reactions are grouped by the KEGG pathway of their KEGG reaction, so a group may be only a fragment of its pathway. Arrows are two-way because the pipeline did not curate directions.

reaction | equation | compartment | EC | gene rule | PMID
UDP-N-acetylmuramoyl-L-alanine:D-glutamate ligase(ADP-forming) | H(+) + ADP + phosphate + UDP-N-acetylmuramoyl-L-alanyl-D-glutamate(4-) ⇌ UDP-N-acetylmuramoyl-L-alaninate(3-) + ATP + D-glutamate | intracellular | 6.3.2.9 | murD or MetaCyc_GI10_2067_MONOMER | -
glutamate racemase | L-glutamate ⇌ D-glutamate | intracellular | 5.1.1.3 | racE or MetaCyc_GI10_1141_MONOMER | -
UDP-N-acetylmuramate:L-alanine ligase (ADP-forming) | H(+) + UDP-N-acetylmuramoyl-L-alaninate(3-) + ADP + phosphate ⇌ ATP + L-alanine zwitterion + UDP-N-acetyl-alpha-D-muramate | intracellular | 6.3.2.8 | murC or MetaCyc_GI10_1543_MONOMER | -
L-Glutamine amidohydrolase | H2O + L-glutamine zwitterion ⇌ NH4(+) + L-glutamate | intracellular | 1.4.1.13, 1.4.7.1, 3.5.1.2, 3.5.1.38, 4.3.3.6, 6.3.5.4, 6.3.5.5 | glnA or MetaCyc_GI10_1608_MONOMER or MetaCyc_GI10_1752_MONOMER or MetaCyc_GI10_1753_MONOMER or MetaCyc_GI10_1866_MONOMER or MetaCyc_GI10_1867_MONOMER | -
L-Glutamate:NADP+ oxidoreductase (deaminating) | H2O + NADP(+) + L-glutamate ⇌ H(+) + NH4(+) + 2-oxoglutarate + NADPH | intracellular | 1.4.1.13, 1.4.1.2, 1.4.1.3, 1.4.1.4 | gdhA or LSE_RS08590 or gltB or LSE_RS09485 or MetaCyc_GI10_484_MONOMER or MetaCyc_GI10_1752_MONOMER or MetaCyc_GI10_1753_MONOMER | -
L-glutamate:NAD+ oxidoreductase (deaminating) | H2O + NAD(+) + L-glutamate ⇌ H(+) + NADH(2-) + NH4(+) + 2-oxoglutarate | intracellular | 1.4.1.2, 1.4.1.3, 1.4.1.4 | gdhA or LSE_RS08590 or gltB or LSE_RS09485 | -

Genes: gdhA, LSE_RS08590, gltB, LSE_RS09485, MetaCyc_GI10_484_MONOMER, MetaCyc_GI10_1752_MONOMER, MetaCyc_GI10_1753_MONOMER, murC, MetaCyc_GI10_1543_MONOMER, murD, MetaCyc_GI10_2067_MONOMER, racE, MetaCyc_GI10_1141_MONOMER, glnA, MetaCyc_GI10_1608_MONOMER, MetaCyc_GI10_1866_MONOMER, MetaCyc_GI10_1867_MONOMER